AGORA 1.03 Lactobacillus gastricus PS3: Butanoate metabolism
Organism: Lactobacillus gastricus PS3
6 reactions and 8 genes.

1. R R butanediol dehydrogenase (BTDD_RR), EC 1.1.1.4
   R R 2 3 Butanediol + Nicotinamide adenine dinucleotide ⇌ (R)-Acetoin + proton + Nicotinamide adenine dinucleotide - reduced  (cytosol)
   Genes: g.24613.CDS.758

2. acetoin dehydrogenase (ACTD), EC 1.1.1.303
   (R)-Acetoin + Nicotinamide adenine dinucleotide → Diacetyl + proton + Nicotinamide adenine dinucleotide - reduced  (cytosol)
   Genes: g.24613.CDS.758

3. acetoin dehydrogenase complex (ACTNDH)
   (R)-Acetoin + Coenzyme A + Nicotinamide adenine dinucleotide ⇌ acetaldehyde + Acetyl-CoA + proton + Nicotinamide adenine dinucleotide - reduced  (cytosol)
   Genes: g.24613.CDS.1017 and g.24613.CDS.1159 and (g.24613.CDS.1239 or g.24613.CDS.1483) and g.24613.CDS.1439

4. (S,S)-Butane-2,3-diol:NAD+ oxidoreductase (SBTDOX)
   (S,S)-2,3-Butanediol + Nicotinamide adenine dinucleotide ⇌ (S)-Acetoin + proton + Nicotinamide adenine dinucleotide - reduced  (cytosol)
   Genes: g.24613.CDS.724

5. succinate-semialdehyde dehydrogenase (NAD), reversible (SSALxr)
   Water + Nicotinamide adenine dinucleotide + Succinic semialdehyde ⇌ 2 proton + Nicotinamide adenine dinucleotide - reduced + Succinate  (cytosol)
   Genes: g.24613.CDS.392

6. succinate-semialdehyde dehydrogenase (NADP), reversible (SSALyr)
   Water + Nicotinamide adenine dinucleotide phosphate + Succinic semialdehyde ⇌ 2 proton + Nicotinamide adenine dinucleotide phosphate - reduced + Succinate  (cytosol)
   Genes: g.24613.CDS.392

Genes: g.24613.CDS.758, g.24613.CDS.1017, g.24613.CDS.1159, g.24613.CDS.1239, g.24613.CDS.1483, g.24613.CDS.1439, g.24613.CDS.724, g.24613.CDS.392